Shewanella_frigidimarina_NCIMB_400_SEED_model (yw595/SEED): pyrimidine conversions
Organism: Shewanella frigidimarina NCIMB 400
29 reactions and 16 genes.

- H2O + 2',3'-Cyclic UMP → 3'-UMP in the cytosol. 2',3'-Cyclic UMP 3'-nucleotidohydrolase (EC 3.1.4.16), encoded by peg.2253.
- ATP + CMP ⇌ ADP + CDP in the cytosol. ATP:CMP phosphotransferase (EC 2.7.4.14, 2.7.4.25), encoded by peg.2056.
- ATP + CDP ⇌ ADP + CTP in the cytosol. ATP:nucleoside-diphosphate phosphatransferase (EC 2.7.4.6), encoded by peg.2324.
- ATP + NH3 + UTP ⇌ ADP + Phosphate + CTP + 2 H+ in the cytosol. UTP:ammonia ligase(ADP-forming) (EC 6.3.4.2), encoded by peg.1001.
- H2O + CTP + H+ → NH3 + UTP in the cytosol. CTP aminohydrolase (EC 3.5.4.13), encoded by peg.2170.
- ATP + UDP ⇌ ADP + UTP in the cytosol. ATP:nucleoside-diphosphate phosphatransferase (EC 2.7.4.6), encoded by peg.2324.
- H2O + ATP + L-Glutamine + UTP → ADP + Phosphate + L-Glutamate + CTP + 2 H+ in the cytosol. UTP:ammonia ligase(ADP-forming) (EC 6.3.4.2), encoded by peg.1001.
- ATP + IDP ⇌ ADP + ITP in the cytosol. ATP:nucleoside-diphosphate phosphatransferase (EC 2.7.4.6), encoded by peg.2324.
- H2O + dCMP → Phosphate + H+ + Deoxycytidine in the cytosol. 2'-Deoxycytidine 5'-monophosphate phosphohydrolase (EC 3.1.3.5), encoded by (peg.1061) or (peg.2229).
- H2O + H+ + Deoxycytidine → NH3 + Deoxyuridine in the cytosol. Deoxycytidine aminohydrolase (EC 3.5.4.5), encoded by peg.1579.
- ATP + Deoxyuridine ⇌ ADP + dUMP in the cytosol. ATP:deoxyuridine 5'-phosphotransferase (EC 2.7.1.21), encoded by peg.2633.
- 5-10-Methylenetetrahydrofolate + dUMP → dTMP + Dihydrofolate in the cytosol. 5,10-Methylenetetrahydrofolate:dUMP C-methyltransferase (EC 2.1.1.45), encoded by peg.2823.
- ATP + dTMP ⇌ ADP + dTDP in the cytosol. ATP:dTMP phosphotransferase (EC 2.7.4.9), encoded by peg.2167.
- ATP + dTDP ⇌ ADP + TTP in the cytosol. ATP:nucleoside-diphosphate phosphatransferase (EC 2.7.4.6), encoded by peg.2324.
- ATP + Thymidine ⇌ ADP + dTMP in the cytosol. ATP:thymidine 5'-phosphotransferase (EC 2.7.1.21), encoded by peg.2633.
- H2O + dTMP → Phosphate + H+ + Thymidine in the cytosol. Thymidylate 5'-phosphohydrolase (EC 3.1.3.5), encoded by (peg.1061) or (peg.2229).
- Phosphate + H+ + Thymidine ⇌ Thymine + deoxyribose-1-phosphate in the cytosol. Thymidine:orthophosphate deoxyribosyltransferase (EC 2.4.2.2, 2.4.2.4), encoded by peg.955.
- Phosphate + H+ + Deoxyuridine ⇌ Uracil + deoxyribose-1-phosphate in the cytosol. deoxyuridine:orthophosphate 2-deoxy-D-ribosyltransferase (EC 2.4.2.1), encoded by peg.957.
- Phosphate + H+ + Uridine ⇌ Uracil + Ribose 1-phosphate in the cytosol. Uridine:orthophosphate ribosyltransferase (EC 2.4.2.3), encoded by peg.3263.
- Uracil + PRPP → PPi + UMP in the cytosol. UMP:pyrophosphate phosphoribosyltransferase (EC 2.4.2.9), encoded by peg.1406.
- H2O + UMP → Phosphate + H+ + Uridine in the cytosol. Uridine 5'-monophosphate phosphohydrolase (EC 3.1.3.5), encoded by (peg.1061) or (peg.2229).
- ATP + dUDP ⇌ ADP + dUTP in the cytosol. ATP:nucleoside-diphosphate phosphatransferase (EC 2.7.4.6), encoded by peg.2324.
- H2O + 2',3'-Cyclic CMP → 3'-CMP in the cytosol. 2',3'-Cyclic CMP 3'-nucleotidohydrolase (EC 3.1.4.16), encoded by peg.2253.
- NADPH + H+ + trdox ⇌ NADP + trdrd in the cytosol. TRDR (EC 1.8.1.9), encoded by peg.1868.
- ATP + dCMP ⇌ ADP + dCDP in the cytosol. ATP:CMP phosphotransferase (EC 2.7.4.14, 2.7.4.25), encoded by peg.2056.
- ATP + dCDP ⇌ ADP + dCTP in the cytosol. ATP:nucleoside-diphosphate phosphatransferase (EC 2.7.4.6), encoded by peg.2324.
- H2O + H+ + dCTP → NH3 + dUTP in the cytosol. dCTP aminohydrolase (EC 3.5.4.13), encoded by peg.2170.
- H2O + CMP → Phosphate + H+ + Cytidine in the cytosol. Cytidine-5'-monophosphate phosphohydrolase (EC 3.1.3.5), encoded by (peg.1061) or (peg.2229).
- H2O + H+ + Cytidine → NH3 + Uridine in the cytosol. Cytidine aminohydrolase (EC 3.5.4.5), encoded by peg.1579.